1950508.0 (lanl/friendlyNets): genome-scale metabolic model of Bacteroidales bacterium UBA3742
File 1950508.0.xml in the GitHub repository lanl/friendlyNets.

The model has 1037 reactions, 1020 metabolites and 593 genes. Metabolites by compartment: cytosol 924, extracellular space 96.
The model file names no subsystems; reactions are grouped by the subsystem or pathway that their identifiers have in BiGG, VMH, KEGG or MetaCyc, so a group may be only a fragment of its pathway.

Subsystems (reactions, genes):
- Reactions with no subsystem: 209, 146
- Transport: 105, 58
- Exchange and demand reactions: 99, 0
- Purine metabolism: 53, 32
- Pyrimidine metabolism: 46, 20
- Lipopolysaccharide biosynthesis: 20, 13
- Glycine, serine and threonine metabolism: 19, 29
- Valine, leucine and isoleucine degradation: 18, 11
- Arginine and proline metabolism: 18, 11
- Fatty acid biosynthesis: 17, 10
- Phenylalanine, tyrosine and tryptophan biosynthesis: 17, 13
- Terpenoid backbone biosynthesis: 16, 7
- Fatty acid elongation: 15, 2
- Alanine, aspartate and glutamate metabolism: 15, 34
- Porphyrin and chlorophyll metabolism: 15, 2
- Glycolysis / Gluconeogenesis: 14, 26
- Folate biosynthesis: 13, 11
- Pentose and glucuronate interconversions: 13, 12
- Histidine metabolism: 12, 12
- Ubiquinone and other terpenoid-quinone biosynthesis: 12, 7
- Lysine biosynthesis: 11, 11
- Valine, leucine and isoleucine biosynthesis: 11, 18
- Nicotinate and nicotinamide metabolism: 11, 9
- Pentose phosphate pathway: 11, 15
- Cysteine and methionine metabolism: 10, 12
- Starch and sucrose metabolism: 10, 16
- Riboflavin metabolism: 10, 5
- Fatty Acid Degradation: 10, 3
- One carbon pool by folate: 9, 9
- Vitamin B6 metabolism: 9, 6
- Amino sugar and nucleotide sugar metabolism: 9, 6
- Pantothenate and CoA biosynthesis: 8, 6
- Citrate cycle (TCA cycle): 8, 9
- Fructose and mannose metabolism: 8, 8
- Propanoate metabolism: 7, 15
- Galactose metabolism: 7, 8
- Pyruvate metabolism: 7, 9
- Peptidoglycan biosynthesis: 6, 7
- Streptomycin biosynthesis: 5, 10
- Thiamine metabolism: 5, 5
- Glyoxylate and dicarboxylate metabolism: 5, 5
- biotin biosynthesis I: 5, 3
- superpathway of chorismate metabolism: 4, 2
- Methane metabolism: 4, 5
- Butanoate metabolism: 4, 7
- Lysine degradation: 4, 4
- cyanophycin metabolism: 4, 2
- Carotenoid biosynthesis: 3, 1
- Phenylalanine metabolism: 3, 8
- Glycerophospholipid metabolism: 3, 2
- Carbon fixation in photosynthetic organisms: 3, 5
- Glutathione metabolism: 3, 5
- Glycerolipid metabolism: 3, 6
- ubiquinol-8 biosynthesis (eukaryotic): 3, 0
- glycine biosynthesis II: 3, 0
- mevalonate pathway III (archaea): 3, 0
- glycerol-3-phosphate to cytochrome bo oxidase electron transfer: 2, 1
- Taurine and hypotaurine metabolism: 2, 3
- 2-deoxy-D-glucose 6-phosphate degradation: 2, 2
- Sulfur metabolism: 2, 2
- Lipid A-core biosynthesis (E. coli K-12): 2, 1
- D-Alanine metabolism: 2, 4
- aerobic respiration I (cytochrome c): 2, 4
- Synthesis and degradation of ketone bodies: 2, 2
- long-chain fatty acid activation: 2, 3
- UDP-N-acetylmuramoyl-pentapeptide biosynthesis III (meso-diaminopimelate containing): 2, 0
- L-histidine degradation II: 2, 0
- Biosynthesis of siderophore group nonribosomal peptides: 1, 2
- superpathway of (Kdo)2-lipid A biosynthesis: 1, 3
- D-arabinose degradation II: 1, 1
- Cyanoamino acid metabolism: 1, 1
- L-lysine biosynthesis I: 1, 1
- glycerol degradation I: 1, 1
- L-idonate degradation: 1, 1
- superoxide radicals degradation: 1, 1
- choline-O-sulfate degradation: 1, 3
- ATP biosynthesis: 1, 13
- Tyrosine metabolism: 1, 1
- superpathway of methylglyoxal degradation: 1, 1
- fructoselysine and psicoselysine degradation: 1, 1
- Selenocompound metabolism: 1, 1
- pyruvate to cytochrome bo oxidase electron transfer: 1, 1
- Caprolactam degradation: 1, 1
- trehalose biosynthesis I: 1, 1
- D-Glutamine and D-glutamate metabolism: 1, 1
- beta-Alanine metabolism: 1, 1
- Aminobenzoate degradation: 1, 2
- superpathway of histidine, purine, and pyrimidine biosynthesis: 1, 1
- muropeptide degradation: 1, 1
- sedoheptulose bisphosphate bypass: 1, 3
- enterobacterial common antigen biosynthesis: 1, 1
- methanogenesis from trimethylamine: 1, 1
- thiamine diphosphate biosynthesis I (E. coli): 1, 2
- thiazole biosynthesis II (aerobic bacteria): 1, 1
- pyruvate fermentation to acetate and lactate I: 1, 1
- methylerythritol phosphate pathway I: 1, 1
- UDP-N-acetyl-beta-L-fucosamine biosynthesis: 1, 1
- lipoate biosynthesis and incorporation III (Bacillus): 1, 1
- glycogen degradation I: 1, 3
- Nitrogen metabolism: 1, 0
- Tryptophan metabolism: 1, 0
- L-lysine degradation VII: 1, 0
- rubber biosynthesis: 1, 0
- Biotin metabolism: 1, 0
- pyridoxal 5'-phosphate biosynthesis II: 1, 0
- L-histidine degradation V: 1, 0
- mixed acid fermentation: 1, 0

Biomass reaction biomass: 0.00280616 Heme + 0.00280616 Siroheme + 0.00280616 Spermidine + 0.0311453 phosphatidylethanolamine dioctadecanoyl + 0.0311453 Phosphatidylglycerol dioctadecanoyl + 0.00280616 Mn2+ + 0.00280616 Co2+ + 0.00280616 Cu2+ + 0.0250106 core oligosaccharide lipid A + 0.00280616 Ca2+ + 0.0311453 Stearoylcardiolipin (B. subtilis) + 0.00280616 Calomide + 0.00280616 Tetrahydrofolate + 0.00280616 Ubiquinone-8 + 0.00280616 Fe2+ + 0.0250106 Peptidoglycan polymer (n subunits) + 0.00280616 Menaquinone 8 + 0.00280616 Riboflavin + 0.00280616 NAD + 40.1102 ATP + 0.219088 L-Glutamate + 0.0908319 UTP + 0.00280616 FMN + 0.00280616 CoA + 0.00280616 Sulfate + 0.427934 L-Alanine + DNA replication + 0.00280616 Zn2+ + 0.211073 L-Threonine + 0.00280616 10-Formyltetrahydrofolate + 0.00280616 Pyridoxal phosphate + 0.00280616 BIOT + 0.00280616 ACP + 0.246697 L-Arginine + 0.00280616 S-Adenosyl-L-methionine + 0.0157642 TTP + Protein biosynthesis + 0.135407 GTP + 0.375389 L-Leucine + 0.00280616 GSH + 0.200831 L-Aspartate + 0.184355 L-Proline + 0.0841036 CTP + 0.00280616 2-Demethylmenaquinone 8 + 0.241799 L-Isoleucine + 0.219088 L-Glutamine + 0.00280616 NADP + 0.00280616 5-Methyltetrahydrofolate + 0.50987 Glycine + 0.154519 L-Phenylalanine + RNA transcription + 0.00280616 Putrescine + 0.0162769 dCTP + 0.200831 L-Asparagine + 0.127801 L-Methionine + 0.00280616 UDP-N-acetylglucosamine + 0.0157642 dATP + 0.00280616 Cl- + 0.352233 L-Valine + 0.0250106 Bactoprenyl diphosphate + 0.120677 L-Tyrosine + 0.0472019 L-Tryptophan + 0.0162769 dGTP + 0.00280616 fe3 + 0.0761465 L-Cysteine + 0.00280616 TPP + 0.0792636 L-Histidine + 35.5403 H2O + 0.00280616 FAD + 0.179456 L-Serine + 0.00280616 K+ + 0.285438 L-Lysine + 0.00280616 Mg => Biomass + 0.00280616 Dimethylbenzimidazole + 0.00280616 apo-ACP + 40 ADP + 40 H+ + 0.4846 PPi + 39.9972 Phosphate + 0.0250106 Peptidoglycan polymer (n-1 subunits) + 0.00280616 Cobinamide